A KEGG organism pathway
Organism: Listeria monocytogenes CLIP 80459 (serotype 4b) (Prokaryotes > Bacteria > Bacilli > Listeria)
The steps and any description are KEGG's general ones. This genome's genes are matched to them by orthology.

## Reaction sequence 1 (genes listed for only part of it)
Step 1: Pyruvate => (R)-2-Methylmalate. Reaction R07399. No gene is listed for this step.
Step 2: (R)-2-Methylmalate <=> 2-Methylmaleate. (R)-2-Methylmalate <=> 2-Methylmaleate + H2O (R03896, EC 4.2.1.35). Catalysed by 3-isopropylmalate/(R)-2-methylmalate dehydratase large subunit: leuC (Lm4b_02001); 3-isopropylmalate/(R)-2-methylmalate dehydratase small subunit: leuD (Lm4b_02002).
Step 3: 2-Methylmaleate <=> D-erythro-3-Methylmalate. 2-Methylmaleate + H2O <=> D-erythro-3-Methylmalate (R03898, EC 4.2.1.35). Catalysed by 3-isopropylmalate/(R)-2-methylmalate dehydratase large subunit: leuC; 3-isopropylmalate/(R)-2-methylmalate dehydratase small subunit: leuD.
Step 4: D-erythro-3-Methylmalate <=> 2-Oxobutanoate. 2-Oxobutanoate + CO2 + NADH + H+ <=> D-erythro-3-Methylmalate + NAD+ (R00994, EC 1.1.1.85). Catalysed by 3-isopropylmalate dehydrogenase: leuB (Lm4b_02000).

## Further reactions
* Pyruvate => (S)-2-Acetolactate. (S)-2-Acetolactate + CO2 <=> 2 Pyruvate (R00226, EC 2.2.1.6). Catalysed by acetolactate synthase I/II/III large subunit: ilvB (Lm4b_01996), alsS (Lm4b_02018); acetolactate synthase I/III small subunit: ilvN (Lm4b_01997).
* (S)-2-Acetolactate => (R)-Acetoin. (S)-2-Acetolactate <=> (R)-Acetoin + CO2 (R02948, EC 4.1.1.5). Catalysed by acetolactate decarboxylase: Lm4b_02004.

Name of this pathway: C5-Branched dibasic acid metabolism - Listeria monocytogenes CLIP 80459 (serotype 4b)
KEGG pathway lmc00660
Class: Metabolism > Carbohydrate metabolism
